One subsystem of Model Exported from COBRA Toolbox (emilpaulitz/PCM), a genome-scale metabolic model of an organism or community that the file does not name: 3 reactions and 3 genes.

reaction | equation | compartment | EC | gene rule | PMID
13-lipoperoxidase | O2, oxygen [chloroplast] + [FA0101] FA 18:3(9Z,12Z,15Z) [chloroplastMembrane] => [FA0200] FA 18:3;O2 [(9Z,11E,15Z)-(13S)-Hydroperoxyoctadeca-9,11,15-trienoate] [chloroplastMembrane] | several | 1.13.11.12 | ATYo_0_1G60310 | -
13-lipoperoxidase | O2, oxygen [chloroplast] + [FA0101] FA 18:3(9Z,12Z,15Z) [chloroplastMembrane] => [FA0200] FA 18:3;O2 [(9Z,11E,15Z)-(13S)-Hydroperoxyoctadeca-9,11,15-trienoate] [chloroplastMembrane] | several | 1.13.11.12 | ATYo_0_1G65020 | -
13-lipoperoxidase | O2, oxygen [chloroplast] + [FA0101] FA 18:3(9Z,12Z,15Z) [chloroplastMembrane] => [FA0200] FA 18:3;O2 [(9Z,11E,15Z)-(13S)-Hydroperoxyoctadeca-9,11,15-trienoate] [chloroplastMembrane] | several | 1.13.11.12 | ATYo_0_3G41050 | -

Subsystem: MetaCyc:traumatin and (Z)-3-hexen-1-yl acetate biosynthesis